One carbon pool by folate in Enterococcus faecalis
Subsystem of Enterococcus faecalis (RamanLab/Metabolic-Modelling-of-the-ISS-Microbiome), a genome-scale metabolic model of Enterococcus faecalis. It holds 9 reactions and 6 genes.
The model file names no subsystems; reactions are grouped by the subsystem or pathway that their identifiers have in BiGG, VMH, KEGG or MetaCyc, so a group may be only a fragment of its pathway.

- NADP + 5-10-Methylenetetrahydrofolate ⇌ NADPH + 5-10-Methenyltetrahydrofolate in the cytosol. 5,10-methylenetetrahydrofolate:NADP+ oxidoreductase (EC 1.5.1.5), encoded by EA81_RS02830.
- H2O + 5-10-Methenyltetrahydrofolate ⇌ H+ + 10-Formyltetrahydrofolate in the cytosol. 5,10-Methenyltetrahydrofolate 5-hydrolase(decyclizing) (EC 3.5.4.9), encoded by EA81_RS02830.
- 2 H+ + Tetrahydrofolate + N-Formyl-GAR ⇌ H2O + 5-10-Methenyltetrahydrofolate + GAR in the cytosol. rxn03005 (EC 2.1.2.2), encoded by EA81_RS06860.
- H2O + 5-10-Methenyltetrahydrofolate ⇌ H+ + 5-Formyltetrahydrofolate in the cytosol. S-Aminomethyldihydrolipoylprotein:(6S)-tetrahydrofolate aminomethyltransferase (ammonia-forming) (EC 2.1.2.10), encoded by EA81_RS09030.
- ATP + 5-Formyltetrahydrofolate → ADP + Phosphate + 5-10-Methenyltetrahydrofolate in the cytosol. 5-Formyltetrahydrofolate cyclo-ligase (ADP-forming) (EC 6.3.3.2), encoded by EA81_RS10170.
- ATP + Formate + Tetrahydrofolate → ADP + Phosphate + 10-Formyltetrahydrofolate in the cytosol. Formate:tetrahydrofolate ligase (ADP-forming) (EC 6.3.4.3), encoded by EA81_RS06585.
- NADP + Tetrahydrofolate ⇌ NADPH + H+ + Dihydrofolate in the cytosol. 5,6,7,8-Tetrahydrofolate:NADP+ oxidoreductase (EC 1.5.1.3), encoded by EA81_RS05895.
- NADP + Dihydrofolate ⇌ NADPH + H+ + Folate in the cytosol. Dihydrofolate:NADP+ oxidoreductase (EC 1.5.1.3), encoded by EA81_RS05895.
- H+ + 5-10-Methylenetetrahydrofolate + NADPH → 5-Methyltetrahydrofolate + NADP in the cytosol. 5-methyltetrahydrofolate:NADP+ oxidoreductase (EC 1.5.1.20), no gene assigned.

Genes: EA81_RS02830, EA81_RS10170, EA81_RS06585, EA81_RS06860, EA81_RS09030, EA81_RS05895